A KEGG organism pathway
Organism: Pseudomonas savastanoi pv. savastanoi (Prokaryotes > Bacteria > other Gammaproteobacteria > Pseudomonas)
Derived from the reference map by orthology, which does not show that the pathway is active here.
Only part of this genome's gene assignments is listed here.

Reactions
* L-Glutamate => 2-Oxoglutarate. L-Glutamate + NAD+ + H2O <=> 2-Oxoglutarate + Ammonia + NADH + H+ (R00243, EC 1.4.1.2). Catalysed by glutamate dehydrogenase: PSA3335_21705.

The pathway described above: Taurine and hypotaurine metabolism - Pseudomonas savastanoi pv. savastanoi
KEGG pathway psav00430
Class: Metabolism > Metabolism of other amino acids
